Beta-alanine metabolism in Homo sapiens
Subsystem of Generic genome-scale metabolic model of Homo sapiens (QuantitativeBiology/ai-hackathon-humangem), a genome-scale metabolic model of Homo sapiens. It holds 16 reactions and 18 genes.

reaction | equation | compartment | EC | gene rule | PMID
3-hydroxyisobutyryl-CoA hydrolase | 3-hydroxypropionyl-CoA + H2O → CoA + H+ + hydracrylate | cytosol | 3.1.2.4 | HIBCH | 8824301
Beta-Aminopropion Aldehyde:NAD+ Oxidoreductase, Mitochondrial | 3-amino-propanal + H2O + NAD+ → beta-alanine + 2 H+ + NADH | mitochondria | 1.2.1.88 | ALDH2 or ALDH1B1 | -
beta-alanine:2-oxoglutarate aminotransferase | 3-oxopropanoate + glutamate ⇌ AKG + beta-alanine | mitochondria | 2.6.1.55, 2.6.1.19 | ABAT | 10447691, 23842, 3113494, 3132542, 4154214, 4719123, 7851425
propenoyl-CoA hydrolase, peroxisomal | acrylyl-CoA + H2O → 3-hydroxypropionyl-CoA | peroxisome | 4.2.1.17 | EHHADH | 8188243
spermidine:oxygen oxidoreductase (spermidine-forming) | H2O + O2 + spermine → 3-amino-propanal + H2O2 + spermidine | cytosol | 1.5.3.17 | SMOX | -
aldehyde dehydrogenase (NAD(+)) (3-amino-propanal) | 3-amino-propanal + H2O + NADP+ → beta-alanine + 2 H+ + NADPH | cytosol | 1.2.1.3 | ALDH3A2 or ALDH2 or ALDH1B1 or ALDH9A1 or ALDH7A1 | -
L-histidine:beta-alanine ligase (ADP-forming) | ATP + beta-alanine + histidine → AMP + carnosine + H+ + PPi | cytosol | 6.3.2.11 | CARNS1 | 448355, 487087
Nalpha-(beta-alanyl)-L-histidine hydrolase | carnosine + H2O → beta-alanine + histidine | cytosol | 3.4.13.18, 3.4.13.20 | CNDP2 or CNDP1 | 2334521, 4026801
aldehyde dehydrogenase (NAD(+)) (3-amino-propanal) | 3-amino-propanal + H2O + NAD+ → beta-alanine + 2 H+ + NADH | cytosol | 1.2.1.3 | ALDH3A2 or ALDH2 or ALDH1B1 or ALDH9A1 or ALDH7A1 | -
spermidine:(acceptor) oxidoreductase | H2O + O2 + spermidine → 1,3-diaminopropane + 4-aminobutanal + H2O2 | cytosol | - | - | -
primary-amine oxidase (1,3-diaminopropane) | 1,3-diaminopropane + H2O + O2 → 3-amino-propanal + H+ + H2O2 + NH3 | cytosol | 1.4.3.21, 1.4.3.22 | AOC1 or AOC3 or AOC2 | 15035803, 8920635, 9653080
4-aminobutanal:NAD+ 1-oxidoreductase | 4-aminobutanal + H2O + NAD+ → 4-aminobutyrate + 2 H+ + NADH | cytosol | 1.2.1.19 | ALDH9A1 | -
L-aspartate 1-carboxy-lyase (beta-alanine-forming) | aspartate + H+ → beta-alanine + CO2 | cytosol | 4.1.1.11, 4.1.1.15 | GAD2 | 10411630, 12887686, 1516767, 2878977, 6387051, 6707648
3-ureidopropanoate amidohydrolase | 3-ureidopropionate + H+ + H2O → beta-alanine + CO2 + NH3 | cytosol | 3.5.1.6 | UPB1 | 10542323, 15638804, 3678231
4-aminobutanal:NAD+ 1-oxidoreductase | 4-aminobutanal + H2O + NAD+ → 4-aminobutyrate + 2 H+ + NADH | mitochondria | 1.2.1.3, 1.2.1.19 | ALDH3A2 or ALDH2 or ALDH1B1 or ALDH9A1 or ALDH7A1 | 2925663, 8155713, 8269919, 8786138, 9417993
3-Hydroxypropionyl-CoA hydro-lyase | acrylyl-CoA + H2O ⇌ 3-hydroxypropionyl-CoA | mitochondria | 4.2.1.17 | ECHS1 | 10671535